Pyruvate metabolism in Saccharomyces cerevisiae S288C
Subsystem of The Consensus Genome-Scale Metabolic Model of Yeast (hongzhonglu/digital_cell_course), a genome-scale metabolic model of Saccharomyces cerevisiae S288C. It holds 13 reactions and 17 genes.

- acetate + ATP + CoA → acetyl-CoA + AMP + diphosphate in the cytoplasm. acetyl-CoA synthetase (EC 6.2.1.1), encoded by ACS1 or ACS2. PMID 8910545.
- acetate + ATP + CoA → acetyl-CoA + AMP + diphosphate in the nucleus. acetyl-CoA synthetase nuclear (EC 6.2.1.1), encoded by ACS2. PMID 16857587.
- 2-oxoglutarate + acetyl-CoA + H2O → CoA + H+ + homocitrate in the nucleus. homocitrate synthase (EC 2.3.3.14), encoded by LYS21 or LYS20. MetaNetX ID curated (PR #220)
- acetaldehyde + H2O + NADP(+) → acetate + 2 H+ + NADPH in the mitochondrion. aldehyde dehydrogenase (acetylaldehyde, NADP) (EC 1.2.1.5), encoded by ALD5 or ALD4. PMID 15256563.
- acetate + ATP + CoA → acetyl-CoA + AMP + diphosphate in the mitochondrion. acetyl-CoA synthetase (EC 6.2.1.1), encoded by ACS1.
- 2-oxoglutarate + acetyl-CoA + H2O → CoA + H+ + homocitrate in the mitochondrion. homocitrate synthase (EC 2.3.3.14), encoded by LYS21 or LYS20. MetaNetX ID curated (PR #220)
- (R)-S-lactoylglutathione + H2O → (R)-lactate + glutathione + H+ in the cytoplasm. hydroxyacylglutathione hydrolase (EC 3.1.2.6), encoded by GLO2.
- (R)-lactate [cytoplasm] + 2 ferricytochrome c [mitochondrion] → 2 ferrocytochrome c [mitochondrion] + pyruvate [cytoplasm]. (R)-lactate:ferricytochrome-c 2-oxidoreductase (EC 1.1.2.4, 1.1.99.-), encoded by (DLD1 and CYC7) or (DLD1 and CYC1) or (CYC7 and DLD3) or (DLD3 and CYC1). MetaNetX ID curated (PR #220)
- ATP + bicarbonate + pyruvate → ADP + H+ + oxaloacetate + phosphate in the cytoplasm. pyruvate carboxylase (EC 6.4.1.1), encoded by PYC2 or PYC1.
- H+ + methylglyoxal + NADPH → (S)-lactaldehyde + NADP(+) in the cytoplasm. L-lactaldehyde:NADP+ 1-oxidoreductase (EC 1.1.1.-, 1.1.1.21, 1.1.1.265, 1.1.1.283), encoded by GRE3 or GRE2. PMID 12722185.
- (S)-malate + NAD → CO2 + NADH + pyruvate in the mitochondrion. malic enzyme (NAD) (EC 1.1.1.38), encoded by MAE1. PMID 9603875, 15491864, 22851014.
- pyruvate + 2-hydroxyglutarate → (R)-lactate + 2-oxoglutarate in the mitochondrion. (R)-2-hydroxyglutarate:pyruvate oxidoreductase (EC 1.1.99.40), encoded by DLD2 or DLD3.
- (S)-malate + NADP(+) → CO2 + NADPH + pyruvate in the mitochondrion. malic enzyme (NADP) (EC 1.1.1.38), encoded by MAE1. PMID 9603875, 15491864, 22851014.

Genes: DLD1, CYC7, CYC1, DLD3, ACS1, ACS2, ALD5, ALD4, LYS21, LYS20, GLO2, GRE3, GRE2, MAE1, PYC2, PYC1, DLD2